Anaplerotic Reactions in an organism or community that the file does not name
Subsystem of SRR9206447.asm1 (Gibbons-Lab/2021_microbiome_course_data), a genome-scale metabolic model of an organism or community that the file does not name. It holds 4 reactions and 4 genes.
The model file names no subsystems; reactions are grouped by the subsystem or pathway that their identifiers have in BiGG, VMH, KEGG or MetaCyc, so a group may be only a fragment of its pathway.

1. Malic enzyme (NAD) (ME1), EC 1.1.1.38, 1.1.1.39
   L-Malate + Nicotinamide adenine dinucleotide -> CO2 + Nicotinamide adenine dinucleotide - reduced + Pyruvate  (cytosol)
   Genes: k141_123_8

2. Malic enzyme (NADP) (ME2), EC 1.1.1.40
   L-Malate + Nicotinamide adenine dinucleotide phosphate -> CO2 + Nicotinamide adenine dinucleotide phosphate - reduced + Pyruvate  (cytosol)
   Genes: k141_123_8

3. Inorganic diphosphatase (PPA), EC 3.6.1.1
   H2O + Diphosphate -> H+ + 2 Phosphate  (cytosol)
   Genes: k141_109_6 or k141_98_75

4. Phosphoenolpyruvate carboxykinase (PPCK), EC 4.1.1.49
   ATP + Oxaloacetate -> ADP + CO2 + Phosphoenolpyruvate  (cytosol)
   Genes: k141_94_31

Genes: k141_123_8, k141_109_6, k141_98_75, k141_94_31